# Cardiolipin Biosynthesis CL(13:0/13:0/i-16:0/17:0) (SMP0665899)

Organism: Rattus norvegicus
Category: Metabolite Pathway / Metabolic
Propagated by homology from SMP0225398

## Summary
Cardiolipin (CL) is an important component of the inner mitochondrial membrane where it constitutes about 20% of the total lipid composition. It is essential for the optimal function of numerous enzymes that are involved in mitochondrial energy metabolism (Wikipedia). Cardiolipin biosynthesis occurs mainly in the mitochondria, but there also exists an alternative synthesis route for CDP-diacylglycerol that takes place in the endoplasmic reticulum. This second route may supplement this pathway. All membrane-localized enzymes are coloured dark green in the image. First, dihydroxyacetone phosphate (or glycerone phosphate) from glycolysis is used by the cytosolic enzyme glycerol-3-phosphate dehydrogenase [NAD(+)] to synthesize sn-glycerol 3-phosphate. Second, the mitochondrial outer membrane enzyme glycerol-3-phosphate acyltransferase esterifies an acyl-group to the sn-1 position of sn-glycerol 3-phosphate to form 1-acyl-sn-glycerol 3-phosphate (lysophosphatidic acid or LPA). Third, the enzyme 1-acyl-sn-glycerol-3-phosphate acyltransferase converts LPA into phosphatidic acid (PA or 1,2-diacyl-sn-glycerol 3-phosphate) by esterifying an acyl-group to the sn-2 position of the glycerol backbone. PA is then transferred to the inner mitochondrial membrane to continue cardiolipin synthesis. Fourth, magnesium-dependent phosphatidate cytidylyltransferase catalyzes the conversion of PA into CDP-diacylglycerol. Fifth, CDP-diacylglycerol--glycerol-3-phosphate 3-phosphatidyltransferase synthesizes phosphatidylglycerophosphate (PGP). Sixth, phosphatidylglycerophosphatase and protein-tyrosine phosphatase dephosphorylates PGP to form phosphatidylglycerol (PG). Last, cardiolipin synthase catalyzes the synthesis of cardiolipin by transferring a phosphatidyl group from a second CDP-diacylglycerol to PG. It requires a divalent metal cation cofactor.

## References
PMID 15057822, PMID 22673903, PMID 15489334, PMID 15632090